# Metabolic pathways - Myotis yumanensis (Yuma myotis) (part 12 of 13)
KEGG pathway myum01100
Organism: Myotis yumanensis (Yuma myotis) (Eukaryotes > Animals > Mammals > Chiroptera)
Genes are placed on KEGG's reference pathway by orthology. The organism may not use every step.

Further reactions:
- beta-D-Fructose 2,6-bisphosphate <=> beta-D-Fructose 6-phosphate. beta-D-Fructose 2,6-bisphosphate + H2O <=> beta-D-Fructose 6-phosphate + Orthophosphate (R02731, EC 3.1.3.46). Catalysed by 6-phosphofructo-2-kinase / fructose-2,6-biphosphatase 3: PFKFB3 (138992650); fructose-2,6-bisphosphatase: TIGAR (139006832).
- beta-D-Fructose 6-phosphate <=> alpha-D-Glucose 6-phosphate. alpha-D-Glucose 6-phosphate <=> beta-D-Fructose 6-phosphate (R02740, EC 5.3.1.9). Catalysed by glucose-6-phosphate isomerase: GPI.
- 2-Deoxy-D-ribose 1-phosphate <=> 2-Deoxy-D-ribose 5-phosphate (R02749, EC 5.4.2.7). Catalysed by phosphoglucomutase / phosphopentomutase: PGM2.
- 2-Deoxy-D-ribose 5-phosphate <=> D-Glyceraldehyde 3-phosphate. 2-Deoxy-D-ribose 5-phosphate <=> D-Glyceraldehyde 3-phosphate + Acetaldehyde (R01066, EC 4.1.2.4). Catalysed by deoxyribose-phosphate aldolase: DERA (139007300).
- 2-Deoxy-D-ribose 5-phosphate <=> Deoxyribose. 2-Deoxy-D-ribose 5-phosphate + ADP <=> Deoxyribose + ATP (R02750, EC 2.7.1.15). Catalysed by ribokinase: RBKS.
- 3-Oxoacyl-[acyl-carrier protein] <=> (3R)-3-Hydroxyacyl-[acyl-carrier protein]. (3R)-3-Hydroxyacyl-[acyl-carrier protein] + NADP+ <=> 3-Oxoacyl-[acyl-carrier protein] + NADPH + H+ (R02767, EC 1.1.1.-). Catalysed by carbonyl reductase 4 / 3-oxoacyl-[acyl-carrier protein] reductase beta subunit: CBR4.
- (3R)-3-Hydroxyacyl-[acyl-carrier protein] <=> trans-2,3-Dehydroacyl-[acyl-carrier protein]. (3R)-3-Hydroxyacyl-[acyl-carrier protein] <=> trans-2,3-Dehydroacyl-[acyl-carrier protein] + H2O (R10208, EC 4.2.1.-). Catalysed by 3-hydroxyacyl-thioester dehydratase, animal type: HTD2.
- P1,P4-Bis(5'-xanthosyl) tetraphosphate <=> XTP. P1,P4-Bis(5'-xanthosyl) tetraphosphate + H2O <=> XTP + Xanthosine 5'-phosphate (R02805, EC 3.6.1.17). Catalysed by bis(5'-nucleosidyl)-tetraphosphatase: NUDT2.
- XTP <=> Xanthosine 5'-phosphate. XTP + H2O <=> Xanthosine 5'-phosphate + Diphosphate (R02720, EC 3.6.1.66). Catalysed by XTP/dITP diphosphohydrolase: ITPA.
- 21-Deoxycortisol <=> Cortisol. 21-Deoxycortisol + [Reduced NADPH---hemoprotein reductase] + Oxygen <=> Cortisol + [Oxidized NADPH---hemoprotein reductase] + H2O (R02838, EC 1.14.14.16). Catalysed by steroid 21-monooxygenase: CYP21A2.
- Pantetheine <=> Pantetheine 4'-phosphate. ATP + Pantetheine <=> ADP + Pantetheine 4'-phosphate (R02971, EC 2.7.1.33). Catalysed by type II pantothenate kinase: PANK3, PANK2, PANK1.
- Leukotriene B4 <=> Leukotriene A4. Leukotriene A4 + H2O <=> Leukotriene B4 (R03057, EC 3.3.2.6). Catalysed by leukotriene-A4 hydrolase: LTA4H (139007429).
- Leukotriene A4 <=> 5(S)-HPETE. 5(S)-HPETE <=> Leukotriene A4 + H2O (R03058, EC 1.13.11.34). Catalysed by arachidonate 5-lipoxygenase: ALOX5 (139022098).
- 5(S)-HPETE <=> Arachidonate. Arachidonate + Oxygen <=> 5(S)-HPETE (R01595, EC 1.13.11.34). Catalysed by arachidonate 5-lipoxygenase: ALOX5.
- 5(S)-HPETE <=> 5(S)-HETE. 2 Glutathione + 5(S)-HPETE <=> Glutathione disulfide + 5(S)-HETE + H2O (R07034, EC 1.11.1.12). Catalysed by phospholipid-hydroperoxide glutathione peroxidase: GPX4.
- Leukotriene C4 <=> Leukotriene A4. Leukotriene A4 + Glutathione <=> Leukotriene C4 (R03059, EC 4.4.1.20). Catalysed by leukotriene-C4 synthase: LTC4S (139010012).
- N-Formyl-L-aspartate <=> L-Aspartate. N-Formyl-L-aspartate + H2O <=> Formate + L-Aspartate (R00526, EC 3.5.1.15). Catalysed by aspartoacylase: ASPA.
- 4-Trimethylammoniobutanal <=> 4-Trimethylammoniobutanoate. 4-Trimethylammoniobutanal + NAD+ + H2O <=> 4-Trimethylammoniobutanoate + NADH + H+ (R03283, EC 1.2.1.3, 1.2.1.47). Catalysed by aldehyde dehydrogenase (NAD+): ALDH3A2, ALDH2, ALDH16A1, ALDH1B1; aldehyde dehydrogenase family 9 member A1: ALDH9A1; aldehyde dehydrogenase family 7 member A1: ALDH7A1.
- 4-Trimethylammoniobutanoate <=> Carnitine. 4-Trimethylammoniobutanoate + 2-Oxoglutarate + Oxygen <=> Carnitine + Succinate + CO2 (R02397, EC 1.14.11.1). Catalysed by gamma-butyrobetaine dioxygenase: BBOX1 (139017999).
- Protein lysine <=> Procollagen 5-hydroxy-L-lysine. Protein lysine + 2-Oxoglutarate + Oxygen <=> Procollagen 5-hydroxy-L-lysine + Succinate + CO2 (R03376, EC 1.14.11.4). Catalysed by procollagen-lysine,2-oxoglutarate 5-dioxygenase 1: PLOD1 (139002879); procollagen-lysine,2-oxoglutarate 5-dioxygenase 2: PLOD2 (139003723); lysyl hydroxylase/galactosyltransferase/glucosyltransferase: PLOD3 (139008928).
- Procollagen 5-hydroxy-L-lysine <=> 5-(D-Galactosyloxy)-L-lysine-procollagen. UDP-alpha-D-galactose + Procollagen 5-hydroxy-L-lysine <=> UDP + 5-(D-Galactosyloxy)-L-lysine-procollagen (R03380, EC 2.4.1.50). Catalysed by collagen beta-1,O-galactosyltransferase: COLGALT2 (138995736), COLGALT1 (139011120); lysyl hydroxylase/galactosyltransferase/glucosyltransferase: PLOD3.
- L-Hydroxylysine <=> 5-Phosphooxy-L-lysine. GTP + L-Hydroxylysine <=> GDP + 5-Phosphooxy-L-lysine (R03378, EC 2.7.1.81). Catalysed by hydroxylysine kinase: HYKK (138998271).
- 5-Phosphooxy-L-lysine <=> L-2-Aminoadipate 6-semialdehyde. 5-Phosphooxy-L-lysine + H2O <=> L-2-Aminoadipate 6-semialdehyde + Ammonia + Orthophosphate (R10270, EC 4.2.3.134). Catalysed by 5-phosphonooxy-L-lysine phospho-lyase: PHYKPL (139010551).
- 1-(1-Alkenyl)-sn-glycero-3-phosphoethanolamine <=> sn-Glycero-3-phosphoethanolamine. 1-(1-Alkenyl)-sn-glycero-3-phosphoethanolamine + H2O <=> Aldehyde + sn-Glycero-3-phosphoethanolamine (R03415, EC 3.3.2.2). Catalysed by alkenylglycerophosphocholine hydrolase: 138999651, 138999653, TMEM86A (139019029).
- Phylloquinone <=> Vitamin K1 epoxide. Phylloquinone + Oxidized dithiothreitol + H2O <=> Vitamin K1 epoxide + Dithiothreitol (R03511, EC 1.17.4.4). Catalysed by vitamin-K-epoxide reductase (warfarin-sensitive): VKORC1 (139008341), VKORC1L1 (139008999).
- Vitamin K1 epoxide <=> Phylloquinol. Gla protein + Vitamin K1 epoxide + H2O <=> Gla protein precursor + Phylloquinol + CO2 + Oxygen (R05144, EC 4.1.1.90). Catalysed by vitamin K-dependent gamma-carboxylase: GGCX (139020050).
- 2-Hydroxyglutarate <=> 2-Oxoglutarate. 2-Hydroxyglutarate + FAD <=> 2-Oxoglutarate + FADH2 (R03534, EC 1.1.99.2). Catalysed by 2-hydroxyglutarate dehydrogenase: L2HGDH (139013741).
- Carbamate <=> Carbamoyl phosphate. ATP + Carbamate <=> ADP + Carbamoyl phosphate (R01395, EC 6.3.5.5). Catalysed by carbamoyl-phosphate synthase / aspartate carbamoyltransferase / dihydroorotase: CAD.
- L-Selenocysteine <=> L-Alanine + Hydrogen selenide. L-Selenocysteine + Reduced acceptor <=> Hydrogen selenide + L-Alanine + Acceptor (R03599, EC 4.4.1.16). Catalysed by selenocysteine lyase: SCLY (139015144).
- Hydrogen selenide <=> Selenophosphoric acid. ATP + Hydrogen selenide + H2O <=> AMP + Selenophosphoric acid + Orthophosphate (R03595, EC 2.7.9.3). Catalysed by selenide, water dikinase: 139009316.
- Selenophosphoric acid <=> L-Selenocysteinyl-tRNA(Sec). O-Phosphoseryl-tRNA(Sec) + Selenophosphoric acid + H2O <=> L-Selenocysteinyl-tRNA(Sec) + 2 Orthophosphate (R08224, EC 2.9.1.2). Catalysed by O-phospho-L-seryl-tRNASec:L-selenocysteinyl-tRNA synthase: SEPSECS (138997093).
- Linoleate <=> Phosphatidylcholine. Phosphatidylcholine + H2O <=> 1-Acyl-sn-glycero-3-phosphocholine + Linoleate (R07064, EC 3.1.1.4). Catalysed by secretory phospholipase A2: PLA2G12A, PLA2G3, PLA2G1B, 139001643, PLA2G2E, 139001645, 139001646, PLA2G5, PLA2G2D, PLA2G2F, 139002945, PLA2G2C, 139009469, PLA2G12B; phospholipase B1, membrane-associated: PLB1; cytosolic phospholipase A2: PLA2G4A, PLA2G4D, PLA2G4E, PLA2G4B, PLA2G4F; calcium-independent phospholipase A2: PLA2G6; HRAS-like suppressor 3: 139017800, 139017801, 139018668, 139018670.
- Glutaminyl-tRNA <=> L-Glutamine. ATP + L-Glutamine + tRNA(Gln) <=> AMP + Diphosphate + Glutaminyl-tRNA (R03652, EC 6.1.1.18). Catalysed by glutaminyl-tRNA synthetase: QARS1 (138992451).
- L-Dopachrome <=> 5,6-Dihydroxyindole-2-carboxylate (R03673, EC 5.3.3.12). Catalysed by dopachrome tautomerase: DCT (139004958).
- 5,6-Dihydroxyindole-2-carboxylate <=> 5,6-Indolequinone-2-carboxylic acid. 2 5,6-Dihydroxyindole-2-carboxylate + Oxygen <=> 2 5,6-Indolequinone-2-carboxylic acid + 2 H2O (R08965, EC 1.14.18.-). Catalysed by tyrosinase-related protein 1: TYRP1 (139020546).
- 5,6-Dihydroxyindole <=> Indole-5,6-quinone. 2 5,6-Dihydroxyindole + Oxygen <=> 2 Indole-5,6-quinone + 2 H2O (R04884, EC 1.14.18.1). Catalysed by tyrosinase: TYR.
- 2-Dehydro-3-deoxy-L-fuconate <=> L-Fuconate. L-Fuconate <=> 2-Dehydro-3-deoxy-L-fuconate + H2O (R03688, EC 4.2.1.68). Catalysed by L-fuconate dehydratase: ENOSF1 (139013985).
- Aminoacetone <=> Methylglyoxal. Aminoacetone + H2O + Oxygen <=> Methylglyoxal + Ammonia + Hydrogen peroxide (R02529, EC 1.4.3.21). Catalysed by primary-amine oxidase: AOC2, AOC3, 138994382.
- Linoleoyl-CoA <=> gamma-Linolenoyl-CoA. Linoleoyl-CoA + 2 Ferrocytochrome b5 + Oxygen + 2 H+ <=> gamma-Linolenoyl-CoA + 2 Ferricytochrome b5 + 2 H2O (R03814, EC 1.14.19.3). Catalysed by acyl-CoA 6-desaturase (Delta-6 desaturase): FADS2 (139018609).
- Phylloquinone <=> Phylloquinol. Phylloquinone + NADH + H+ <=> Phylloquinol + NAD+ (R03816, EC 1.6.5.2). Catalysed by NAD(P)H dehydrogenase (quinone): NQO1.
- Tryparedoxin <=> Tryparedoxin disulfide. 2'-Deoxyribonucleoside diphosphate + Tryparedoxin disulfide + H2O <=> Ribonucleoside diphosphate + Tryparedoxin (R08363, EC 1.17.4.1). Catalysed by ribonucleoside-diphosphate reductase subunit M1: RRM1; ribonucleoside-diphosphate reductase subunit M2: RRM2B, RRM2.
- Protein lysine <=> Protein N6-methyl-L-lysine. Protein lysine + S-Adenosyl-L-methionine <=> Protein N6-methyl-L-lysine + S-Adenosyl-L-homocysteine (R03875, EC 2.1.1.354, 2.1.1.355, 2.1.1.356, 2.1.1.357, 2.1.1.359, 2.1.1.360, 2.1.1.361, 2.1.1.364, 2.1.1.367, 2.1.1.370, 2.1.1.371, 2.1.1.60). Catalysed by [histone H3]-lysine9 N-methyltransferase (ecotropic virus integration site 1 protein): MECOM (139004117); [histone H3]-lysine4 N-trimethyltransferase ASH1L: ASH1L (138996331); [histone H3]-lysine4 N-trimethyltransferase MLL1: KMT2A (139017565); [histone H3]-lysine4 N-trimethyltransferase MLL2: KMT2D (139007171); [histone H3]-lysine4 N-trimethyltransferase MLL3: KMT2C (139016057); [histone H3]-lysine4 N-trimethyltransferase MLL5: KMT2E (139016496); [histone H3]-lysine9 N-trimethyltransferase SUV39H: SUV39H2 (139021619); [histone H3]-lysine9 N-trimethyltransferase EHMT: EHMT2 (139012685), EHMT1 (139020614); [histone H3]-lysine4 N-trimethyltransferase SETD1: SETD1B (138998187), SETD1A (139009343); [histone H3]-lysine36 N-trimethyltransferase: SETD2 (138992397); [histone H3]-lysine36 N-dimethyltransferase NSD2: NSD2 (138998332); [histone H3]-lysine4 N-dimethyltransferase / [histone H3]-lysine27 N-dimethyltransferase: NSD3 (139006000); [histone H3]-lysine4/36 N-trimethyltransferase SMYD: SMYD2 (138996241), SMYD3 (138999129), SMYD1 (139020078); [histone H3]-lysine79 N-trimethyltransferase: DOT1L (139010798); [histone H4]-lysine20 N-methyltransferase SETD8: KMT5A (138998047); [histone H3]-lysine27 N-trimethyltransferase EZH2: EZH2 (139016292); [histone H3]-lysine4 N-methyltransferase: SETD7 (139010579); [histone H3]-lysine9 N-trimethyltransferase PRDM2: PRDM2 (139002892); [histone H3]-lysine36 N-dimethyltransferase SETMAR: 138992537; [histone H3]-lysine4 N-trimethyltransferase MLL4: KMT2B (138997216); [histone H3]-lysine36 N-dimethyltransferase NSD1: NSD1 (139010536); [histone H3]-lysine27 N-trimethyltransferase EZH1: EZH1 (138994735); [histone H3]-lysine9 N-trimethyltransferase SETDB2: SETDB2 (139006634); calmodulin-lysine N-methyltransferase: CAMKMT (139019867); [histone H4]-lysine20 N-methyltransferase PRDM6: PRDM6 (139008157); [histone H3]-lysine9 N-methyltransferase: PRDM16 (139002799).
- Protein N6-methyl-L-lysine <=> Protein N6,N6-dimethyl-L-lysine. S-Adenosyl-L-methionine + Protein N6-methyl-L-lysine <=> S-Adenosyl-L-homocysteine + Protein N6,N6-dimethyl-L-lysine (R04866, EC 2.1.1.354, 2.1.1.355, 2.1.1.356, 2.1.1.357, 2.1.1.359, 2.1.1.360, 2.1.1.362, 2.1.1.370, 2.1.1.371, 2.1.1.60). Catalysed by [histone H3]-lysine4 N-trimethyltransferase ASH1L: ASH1L; [histone H3]-lysine4 N-trimethyltransferase MLL1: KMT2A; [histone H3]-lysine4 N-trimethyltransferase MLL2: KMT2D; [histone H3]-lysine4 N-trimethyltransferase MLL3: KMT2C; [histone H3]-lysine4 N-trimethyltransferase MLL5: KMT2E; [histone H3]-lysine9 N-trimethyltransferase SUV39H: SUV39H2; [histone H3]-lysine9 N-trimethyltransferase EHMT: EHMT2, EHMT1; [histone H3]-lysine4 N-trimethyltransferase SETD1: SETD1B, SETD1A; [histone H3]-lysine36 N-trimethyltransferase: SETD2; [histone H3]-lysine36 N-dimethyltransferase NSD2: NSD2; [histone H3]-lysine4 N-dimethyltransferase / [histone H3]-lysine27 N-dimethyltransferase: NSD3; [histone H3]-lysine4/36 N-trimethyltransferase SMYD: SMYD2, SMYD3, SMYD1; [histone H3]-lysine79 N-trimethyltransferase: DOT1L; [histone H4]-N-methyl-L-lysine20 N-methyltransferase: KMT5C (138999457), KMT5B (139018832); [histone H3]-lysine27 N-trimethyltransferase EZH2: EZH2; [histone H3]-lysine9 N-trimethyltransferase PRDM2: PRDM2; [histone H3]-lysine36 N-dimethyltransferase SETMAR: 138992537; [histone H3]-lysine4 N-trimethyltransferase MLL4: KMT2B; [histone H3]-lysine36 N-dimethyltransferase NSD1: NSD1; [histone H3]-lysine27 N-trimethyltransferase EZH1: EZH1; [histone H3]-lysine9 N-trimethyltransferase SETDB2: SETDB2; calmodulin-lysine N-methyltransferase: CAMKMT.
- Protein N6,N6-dimethyl-L-lysine <=> Protein N6,N6,N6-trimethyl-L-lysine. S-Adenosyl-L-methionine + Protein N6,N6-dimethyl-L-lysine <=> S-Adenosyl-L-homocysteine + Protein N6,N6,N6-trimethyl-L-lysine (R04867, EC 2.1.1.354, 2.1.1.355, 2.1.1.356, 2.1.1.359, 2.1.1.360, 2.1.1.366, 2.1.1.60). Catalysed by [histone H3]-lysine4 N-trimethyltransferase ASH1L: ASH1L; [histone H3]-lysine4 N-trimethyltransferase MLL1: KMT2A; [histone H3]-lysine4 N-trimethyltransferase MLL2: KMT2D; [histone H3]-lysine4 N-trimethyltransferase MLL3: KMT2C; [histone H3]-lysine4 N-trimethyltransferase MLL5: KMT2E; [histone H3]-lysine9 N-trimethyltransferase SUV39H: SUV39H2; [histone H3]-lysine9 N-trimethyltransferase EHMT: EHMT2, EHMT1; [histone H3]-N6,N6-dimethyl-lysine9 N-methyltransferase: SETDB1 (138996021); [histone H3]-lysine4 N-trimethyltransferase SETD1: SETD1B, SETD1A; [histone H3]-lysine36 N-trimethyltransferase: SETD2; [histone H3]-lysine36 N-dimethyltransferase NSD2: NSD2; [histone H3]-lysine4 N-dimethyltransferase / [histone H3]-lysine27 N-dimethyltransferase: NSD3; [histone H3]-lysine4/36 N-trimethyltransferase SMYD: SMYD2, SMYD3, SMYD1; [histone H3]-lysine79 N-trimethyltransferase: DOT1L; [histone H3]-lysine27 N-trimethyltransferase EZH2: EZH2; [histone H3]-lysine9 N-trimethyltransferase PRDM2: PRDM2; [histone H3]-lysine4 N-trimethyltransferase MLL4: KMT2B; [histone H3]-lysine36 N-dimethyltransferase NSD1: NSD1; [histone H3]-lysine27 N-trimethyltransferase EZH1: EZH1; [histone H3]-lysine9 N-trimethyltransferase SETDB2: SETDB2; calmodulin-lysine N-methyltransferase: CAMKMT.
- Glutaminyl-tRNA <=> L-Glutamyl-tRNA(Gln). Glutaminyl-tRNA + L-Glutamate + Orthophosphate + ADP <=> L-Glutamyl-tRNA(Gln) + L-Glutamine + ATP + H2O (R03905, EC 6.3.5.7). Catalysed by aspartyl-tRNA(Asn)/glutamyl-tRNA(Gln) amidotransferase subunit A: QRSL1 (139012293); aspartyl-tRNA(Asn)/glutamyl-tRNA(Gln) amidotransferase subunit B: GATB (139010621); aspartyl-tRNA(Asn)/glutamyl-tRNA(Gln) amidotransferase subunit C: GATC (138997904), 139018284.
- Chondroitin <=> Dermatan (R04104, EC 5.1.3.19). Catalysed by chondroitin-glucuronate 5-epimerase: DSE (139012105), DSEL (139013936).
- 3-Hydroxyisovaleryl-CoA <=> 3-Methylcrotonyl-CoA. 3-Hydroxyisovaleryl-CoA <=> 3-Methylcrotonyl-CoA + H2O (R04137, EC 4.2.1.17). Catalysed by enoyl-CoA hydratase: ECHS1; enoyl-CoA hydratase / 3-hydroxyacyl-CoA dehydrogenase / 3,2-trans-enoyl-CoA isomerase: EHHADH; enoyl-CoA hydratase / long-chain 3-hydroxyacyl-CoA dehydrogenase: HADHA.
- 2-Acyl-1-alkyl-sn-glycero-3-phosphate <=> 1-Alkyl-2-acylglycerol. 2-Acyl-1-alkyl-sn-glycero-3-phosphate + H2O <=> 1-Alkyl-2-acylglycerol + Orthophosphate (R04162, EC 3.1.3.4). Catalysed by phospholipid phosphatase: PLPP3, PLPP1, PLPP2.
- Globoside <=> alpha-D-Galactosyl-(1->4)-beta-D-galactosyl-(1->4)-beta-D-glucosyl-(1<->1)-ceramide. alpha-D-Galactosyl-(1->4)-beta-D-galactosyl-(1->4)-beta-D-glucosyl-(1<->1)-ceramide + N-Acetyl-D-galactosamine <=> Globoside + H2O (R04184, EC 3.2.1.52). Catalysed by hexosaminidase: HEXB, HEXA.
- (2S,3S)-3-Hydroxy-2-methylbutanoyl-CoA <=> 2-Methylacetoacetyl-CoA. (2S,3S)-3-Hydroxy-2-methylbutanoyl-CoA + NAD+ <=> 2-Methylacetoacetyl-CoA + NADH + H+ (R04203, EC 1.1.1.178, 1.1.1.35). Catalysed by 3-hydroxyacyl-CoA dehydrogenase: HADH; enoyl-CoA hydratase / 3-hydroxyacyl-CoA dehydrogenase / 3,2-trans-enoyl-CoA isomerase: EHHADH; 3-hydroxyacyl-CoA dehydrogenase / 3-hydroxy-2-methylbutyryl-CoA dehydrogenase: HSD17B10 (139005542).
- (2S,3S)-3-Hydroxy-2-methylbutanoyl-CoA <=> 2-Methylbut-2-enoyl-CoA. (2S,3S)-3-Hydroxy-2-methylbutanoyl-CoA <=> 2-Methylbut-2-enoyl-CoA + H2O (R04204, EC 4.2.1.17). Catalysed by enoyl-CoA hydratase: ECHS1; enoyl-CoA hydratase / 3-hydroxyacyl-CoA dehydrogenase / 3,2-trans-enoyl-CoA isomerase: EHHADH; enoyl-CoA hydratase / long-chain 3-hydroxyacyl-CoA dehydrogenase: HADHA.
- 2-Methylbut-2-enoyl-CoA <=> (S)-2-Methylbutanoyl-CoA. (S)-2-Methylbutanoyl-CoA + Acceptor <=> 2-Methylbut-2-enoyl-CoA + Reduced acceptor (R03172, EC 1.3.8.1, 1.3.8.5, 1.3.8.7). Catalysed by butyryl-CoA dehydrogenase: ACADS; acyl-CoA dehydrogenase: ACADM; short-chain 2-methylacyl-CoA dehydrogenase: ACADSB.
- 2-Aminoethylphosphonate <=> CMP-2-aminoethylphosphonate. CTP + 2-Aminoethylphosphonate <=> Diphosphate + CMP-2-aminoethylphosphonate (R04247, EC 2.7.7.14). Catalysed by ethanolamine-phosphate cytidylyltransferase: PCYT2.
- CMP-2-aminoethylphosphonate <=> Diacylglyceryl-2-aminoethylphosphonate. CMP-2-aminoethylphosphonate + 1,2-Diacyl-sn-glycerol <=> CMP + Diacylglyceryl-2-aminoethylphosphonate (R04920, EC 2.7.8.1). Catalysed by ethanolaminephosphotransferase: SELENOI; choline/ethanolamine phosphotransferase: CEPT1.
- trans-3-Hydroxy-L-proline <=> 1-Pyrroline-2-carboxylate. trans-3-Hydroxy-L-proline <=> 1-Pyrroline-2-carboxylate + H2O (R04374, EC 4.2.1.77). Catalysed by trans-L-3-hydroxyproline dehydratase: L3HYPDH (139002579).
- 1-(1-Alkenyl)-sn-glycero-3-phosphoethanolamine <=> O-1-Alk-1-enyl-2-acyl-sn-glycero-3-phosphoethanolamine. Acyl-CoA + 1-(1-Alkenyl)-sn-glycero-3-phosphoethanolamine <=> CoA + O-1-Alk-1-enyl-2-acyl-sn-glycero-3-phosphoethanolamine (R04413, EC 2.3.1.121). Catalysed by lysophospholipid acyltransferase: LPCAT4.
- O-1-Alk-1-enyl-2-acyl-sn-glycero-3-phosphoethanolamine <=> 1-Alkyl-2-acylglycerophosphoethanolamine. 1-Alkyl-2-acylglycerophosphoethanolamine + 2 Ferrocytochrome b5 + Oxygen + 2 H+ <=> O-1-Alk-1-enyl-2-acyl-sn-glycero-3-phosphoethanolamine + 2 Ferricytochrome b5 + 2 H2O (R04571, EC 1.14.19.77). Catalysed by plasmanylethanolamine desaturase: PEDS1 (139013627).
- O-1-Alk-1-enyl-2-acyl-sn-glycero-3-phosphoethanolamine <=> 1-Alkenyl-2-acylglycerol. O-1-Alk-1-enyl-2-acyl-sn-glycero-3-phosphoethanolamine + CMP <=> 1-Alkenyl-2-acylglycerol + CDP-ethanolamine (R07384, EC 2.7.8.1). Catalysed by ethanolaminephosphotransferase: SELENOI; choline/ethanolamine phosphotransferase: CEPT1.
- O-1-Alk-1-enyl-2-acyl-sn-glycero-3-phosphoethanolamine <=> 2-Acyl-1-(1-alkenyl)-sn-glycero-3-phosphate. O-1-Alk-1-enyl-2-acyl-sn-glycero-3-phosphoethanolamine + H2O <=> 2-Acyl-1-(1-alkenyl)-sn-glycero-3-phosphate + Ethanolamine (R07385, EC 3.1.4.4). Catalysed by phospholipase D1/2: PLD2, PLD1; phospholipase D3/4: PLD3, PLD4.
- Phosphatidylinositol-3,4,5-trisphosphate <=> 1-Phosphatidyl-D-myo-inositol 4,5-bisphosphate. Phosphatidylinositol-3,4,5-trisphosphate + H2O <=> 1-Phosphatidyl-D-myo-inositol 4,5-bisphosphate + Orthophosphate (R04513, EC 3.1.3.67). Catalysed by phosphatidylinositol-3,4,5-trisphosphate 3-phosphatase and dual-specificity protein phosphatase PTEN: PTEN.
- Phosphatidylinositol-3,4,5-trisphosphate <=> 1-Phosphatidyl-D-myo-inositol 4,5-bisphosphate. ATP + 1-Phosphatidyl-D-myo-inositol 4,5-bisphosphate <=> ADP + Phosphatidylinositol-3,4,5-trisphosphate (R04545, EC 2.7.1.153). Catalysed by phosphatidylinositol-4,5-bisphosphate 3-kinase catalytic subunit alpha/beta/delta: PIK3CD (139002846), PIK3CA (139004081), PIK3CB (139022390); phosphatidylinositol-4,5-bisphosphate 3-kinase catalytic subunit gamma: PIK3CG (139016506).
- D-Galactosyl-N-acetyl-D-galactosaminyl-(N-acetylneuraminyl)-D-galactosyl-D-glucosylceramide <=> N-Acetyl-D-galactosaminyl-(N-acetylneuraminyl)-D-galactosyl-D-glucosylceramide. D-Galactosyl-N-acetyl-D-galactosaminyl-(N-acetylneuraminyl)-D-galactosyl-D-glucosylceramide + H2O <=> N-Acetyl-D-galactosaminyl-(N-acetylneuraminyl)-D-galactosyl-D-glucosylceramide + D-Galactose (R04633, EC 3.2.1.23). Catalysed by beta-galactosidase: GLB1.
- N-Acetyl-D-galactosaminyl-(N-acetylneuraminyl)-D-galactosyl-D-glucosylceramide <=> GM3. N-Acetyl-D-galactosaminyl-(N-acetylneuraminyl)-D-galactosyl-D-glucosylceramide + H2O <=> GM3 + N-Acetyl-D-galactosamine (R04586, EC 3.2.1.52). Catalysed by hexosaminidase: HEXB, HEXA.
- GM3 <=> Lactosylceramide. Lactosylceramide + N-Acetylneuraminate <=> GM3 + H2O (R03491, EC 3.2.1.18). Catalysed by sialidase-1: NEU1; sialidase-2/3/4: NEU2, NEU4, NEU3.
- 21-Deoxycortisol <=> 11beta-Hydroxyprogesterone. 21-Deoxycortisol + [Oxidized NADPH---hemoprotein reductase] + H2O <=> 11beta-Hydroxyprogesterone + [Reduced NADPH---hemoprotein reductase] + Oxygen (R04852, EC 1.14.14.19). Catalysed by steroid 17alpha-monooxygenase / 17alpha-hydroxyprogesterone deacetylase: CYP17A1.
- 5-Hydroxyindoleacetaldehyde <=> 5-Hydroxyindoleacetate. 5-Hydroxyindoleacetaldehyde + NAD+ + H2O <=> 5-Hydroxyindoleacetate + H+ + NADH (R04903, EC 1.2.1.3). Catalysed by aldehyde dehydrogenase (NAD+): ALDH3A2, ALDH2, ALDH16A1, ALDH1B1; aldehyde dehydrogenase family 9 member A1: ALDH9A1; aldehyde dehydrogenase family 7 member A1: ALDH7A1.
- 5-Hydroxykynurenamine <=> 5-Hydroxykynurenine. 5-Hydroxykynurenamine + CO2 <=> 5-Hydroxykynurenine (R04909, EC 4.1.1.28). Catalysed by aromatic-L-amino-acid/L-tryptophan decarboxylase: DDC.
- Se-Methyl-L-selenocysteine <=> Methaneselenol. Se-Methyl-L-selenocysteine + H2O <=> Pyruvate + Ammonia + Methaneselenol (R09366, EC 4.4.1.1, 4.4.1.13). Catalysed by kynurenine---oxoglutarate transaminase / cysteine-S-conjugate beta-lyase / glutamine---phenylpyruvate transaminase: KYAT3, KYAT1; cystathionine gamma-lyase: CTH.
- L-Selenocystathionine <=> Selenohomocysteine. L-Selenocystathionine + H2O <=> Selenohomocysteine + Ammonia + Pyruvate (R04941, EC 4.4.1.13). Catalysed by kynurenine---oxoglutarate transaminase / cysteine-S-conjugate beta-lyase / glutamine---phenylpyruvate transaminase: KYAT3, KYAT1.
- Selenohomocysteine <=> L-Selenomethionine. Selenohomocysteine + 5-Methyltetrahydropteroyltri-L-glutamate <=> L-Selenomethionine + Tetrahydropteroyltri-L-glutamate (R09365, EC 2.1.1.13). Catalysed by 5-methyltetrahydrofolate--homocysteine methyltransferase: MTR.
- L-Selenomethionine <=> Methaneselenol. L-Selenomethionine + H2O <=> Methaneselenol + Ammonia + 2-Oxobutanoate (R04770, EC 4.4.1.1). Catalysed by cystathionine gamma-lyase: CTH.
- L-Selenomethionine <=> Selenomethionyl-tRNA(Met). ATP + L-Selenomethionine + tRNA(Met) <=> AMP + Diphosphate + Selenomethionyl-tRNA(Met) (R04773, EC 6.1.1.10). Catalysed by methionyl-tRNA synthetase: MARS1 (139006986), MARS2 (139014892).
- D-Urobilinogen <=> Bilirubin beta-diglucuronide. Bilirubin beta-diglucuronide + 2 H2O + 3 Reduced acceptor <=> D-Urobilinogen + 2 D-Glucuronate + 3 Acceptor (R04979, EC 3.2.1.31). Catalysed by beta-glucuronidase: 139006619, GUSB.
- GA1 <=> GA2. GA1 + H2O <=> GA2 + D-Galactose (R05112, EC 3.2.1.23). Catalysed by beta-galactosidase: GLB1.
- GA2 <=> Lactosylceramide. GA2 + H2O <=> Lactosylceramide + N-Acetyl-D-galactosamine (R03492, EC 3.2.1.52). Catalysed by hexosaminidase: HEXB, HEXA.
- trans-3-Chloroacrylic acid <=> trans-3-Chloroallyl aldehyde. trans-3-Chloroallyl aldehyde + H2O <=> trans-3-Chloroacrylic acid + 2 H+ (R05237, EC 1.2.1.3). Catalysed by aldehyde dehydrogenase (NAD+): ALDH3A2, ALDH2, ALDH16A1, ALDH1B1.
- trans-3-Chloroallyl aldehyde <=> trans-3-Chloro-2-propene-1-ol. trans-3-Chloro-2-propene-1-ol + NAD+ <=> trans-3-Chloroallyl aldehyde + NADH + H+ (R05233, EC 1.1.1.1). Catalysed by S-(hydroxymethyl)glutathione dehydrogenase / alcohol dehydrogenase: 138993239.
- cis-3-Chloroacrylic acid <=> cis-3-Chloroallyl aldehyde. cis-3-Chloroallyl aldehyde + H2O <=> cis-3-Chloroacrylic acid + 2 H+ (R05238, EC 1.2.1.3). Catalysed by aldehyde dehydrogenase (NAD+): ALDH3A2, ALDH2, ALDH16A1, ALDH1B1.
- cis-3-Chloroallyl aldehyde <=> cis-3-Chloro-2-propene-1-ol. cis-3-Chloro-2-propene-1-ol + NAD+ <=> cis-3-Chloroallyl aldehyde + NADH + H+ (R05234, EC 1.1.1.1). Catalysed by S-(hydroxymethyl)glutathione dehydrogenase / alcohol dehydrogenase: 138993239.
- Chloroacetic acid <=> Chloroacetaldehyde. Chloroacetaldehyde + NAD+ + H2O <=> Chloroacetic acid + NADH + H+ (R05286, EC 1.2.1.3). Catalysed by aldehyde dehydrogenase (NAD+): ALDH3A2, ALDH2, ALDH16A1, ALDH1B1.
- cis-2-Chloro-4-carboxymethylenebut-2-en-1,4-olide <=> 2-Chloromaleylacetate. cis-2-Chloro-4-carboxymethylenebut-2-en-1,4-olide + H2O <=> 2-Chloromaleylacetate (R05511, EC 3.1.1.45). Catalysed by carboxymethylenebutenolidase: CMBL.
- Reduced riboflavin <=> Riboflavin. Reduced riboflavin + NADP+ <=> Riboflavin + NADPH + H+ (R05707, EC 1.5.1.30). Catalysed by biliverdin reductase / flavin reductase: BLVRB.
- 1-Phosphatidyl-1D-myo-inositol 3,5-bisphosphate <=> 1-Phosphatidyl-1D-myo-inositol 3-phosphate. ATP + 1-Phosphatidyl-1D-myo-inositol 3-phosphate <=> ADP + 1-Phosphatidyl-1D-myo-inositol 3,5-bisphosphate (R05802, EC 2.7.1.150). Catalysed by 1-phosphatidylinositol-3-phosphate 5-kinase: PIKFYVE (139014972).
- Sialyl-Tn antigen <=> Tn antigen. CMP-N-acetylneuraminate + Tn antigen <=> CMP + Sialyl-Tn antigen (R05911, EC 2.4.3.3). Catalysed by alpha-N-acetylgalactosaminide alpha-2,6-sialyltransferase (sialyltransferase 7A): ST6GALNAC1.
- GT1aalpha <=> GD1a. CMP-N-acetylneuraminate + GD1a <=> CMP + GT1aalpha (R05945). Catalysed by N-acetylgalactosaminide alpha-2,6-sialyltransferase (sialyltransferase 7F): ST6GALNAC6 (139020744).
- GQ1balpha <=> GT1b. CMP-N-acetylneuraminate + GT1b <=> CMP + GQ1balpha (R05951). Catalysed by N-acetylgalactosaminide alpha-2,6-sialyltransferase (sialyltransferase 7F): ST6GALNAC6.
- GD1a <=> GM1b. CMP-N-acetylneuraminate + GM1b <=> CMP + GD1a (R05959, EC 2.4.3.7). Catalysed by N-acetylgalactosaminide alpha-2,6-sialyltransferase (sialyltransferase 7C): ST6GALNAC3; N-acetylgalactosaminide alpha-2,6-sialyltransferase (sialyltransferase 7D): ST6GALNAC4; N-acetylgalactosaminide alpha-2,6-sialyltransferase (sialyltransferase 7E): ST6GALNAC5 (139003480); N-acetylgalactosaminide alpha-2,6-sialyltransferase (sialyltransferase 7F): ST6GALNAC6.
- Forssman antigen <=> Globoside. UDP-N-acetyl-D-galactosamine + Globoside <=> UDP + Forssman antigen (R05965, EC 2.4.1.88). Catalysed by globoside alpha-N-acetylgalactosaminyltransferase: GBGT1.
- Forssman antigen <=> Globoside. H2O + Forssman antigen <=> N-Acetyl-D-galactosamine + Globoside (R05966, EC 3.2.1.49). Catalysed by alpha-N-acetylgalactosaminidase: NAGA (139007621).
- Globo-H <=> Galactosylgloboside. GDP-L-fucose + Galactosylgloboside <=> GDP + Globo-H (R05968, EC 2.4.1.69). Catalysed by galactoside 2-L-fucosyltransferase 1/2: 138999810, 138999816, FUT1.
- Sialyl-3-paragloboside <=> IV3NeuAc,III3Fuc-nLc4Cer. GDP-L-fucose + Sialyl-3-paragloboside <=> GDP + IV3NeuAc,III3Fuc-nLc4Cer (R06075, EC 2.4.1.-). Catalysed by galactoside alpha-1,3-fucosyltransferase 7: FUT7 (139020935).
- Type IA glycolipid <=> IV2Fuc-Lc4Cer. UDP-N-acetyl-D-galactosamine + IV2Fuc-Lc4Cer <=> UDP + Type IA glycolipid (R06167, EC 2.4.1.40). Catalysed by histo-blood group ABO system transferase: ABO, 139020653.
- Type II A antigen <=> IV2Fuc-nLc4Cer. UDP-N-acetyl-D-galactosamine + IV2Fuc-nLc4Cer <=> UDP + Type II A antigen (R06187, EC 2.4.1.40). Catalysed by histo-blood group ABO system transferase: ABO, 139020653.
- Gal-TypeIIA glycolipid <=> Type IIIH glycolipid. GDP-L-fucose + Gal-TypeIIA glycolipid <=> GDP + Type IIIH glycolipid (R06031, EC 2.4.1.69). Catalysed by galactoside 2-L-fucosyltransferase 1/2: 138999810, 138999816, FUT1.
- Type IIIH glycolipid <=> Type IIIA glycolipid. UDP-N-acetyl-D-galactosamine + Type IIIH glycolipid <=> UDP + Type IIIA glycolipid (R06197, EC 2.4.1.40). Catalysed by histo-blood group ABO system transferase: ABO, 139020653.
- 20-HETE <=> Arachidonate. Arachidonate + [Reduced NADPH---hemoprotein reductase] + Oxygen <=> 20-HETE + [Oxidized NADPH---hemoprotein reductase] + H2O (R07041, EC 1.14.14.80). Catalysed by long-chain fatty acid omega-monooxygenase: CYP2U1 (139022385).
- 11H-14,15-EETA <=> 15(S)-HPETE. 15(S)-HPETE <=> 11H-14,15-EETA (R07043, EC 1.14.14.1). Catalysed by cytochrome P450 family 2 subfamily J: CYP2J2.
- 15(S)-HPETE <=> (15S)-15-Hydroxy-5,8,11-cis-13-trans-eicosatetraenoate. 2 Glutathione + 15(S)-HPETE <=> Glutathione disulfide + (15S)-15-Hydroxy-5,8,11-cis-13-trans-eicosatetraenoate + H2O (R07035, EC 1.11.1.12). Catalysed by phospholipid-hydroperoxide glutathione peroxidase: GPX4.
- 15(S)-HPETE <=> 15H-11,12-EETA (R07042, EC 1.14.14.1). Catalysed by cytochrome P450 family 2 subfamily J: CYP2J2.
